Reactions with no subsystem in an organism or community that the file does not name (part 1 of 3)
Subsystem of S62_minglc_871_04-11-2021 (andreas-wagner-uzh/community-assembly-2022), a genome-scale metabolic model of an organism or community that the file does not name. It holds 730 reactions.

- H2O + dGMP => Phosphate + Deoxyguanosine in the periplasm. ijo1366_ECOLI_1233_NTD8pp, no gene assigned.
- O2 + 4 Fe2+ + 4 H+ => 2 H2O + 4 fe3 in the periplasm. ijo1366_ECOLI_1177_FEROpp, no gene assigned.
- H2O + O2 + peamn => h2o2 + pacald + nh4 in the periplasm. ijo1366_ECOLI_1274_PEAMNOpp, no gene assigned.
- H2O + gln-L => glu-L + nh4 in the periplasm. ijo1366_ECOLI_1251_GLUNpp, no gene assigned.
- H2O + dcmp => Phosphate + dcyt in the periplasm. ijo1366_ECOLI_1232_NTD3pp, no gene assigned.
- H2O + pe180 => 2agpe180 + H+ + ocdca in the periplasm. ijo1366_ECOLI_1308_PLIPA1E180pp, no gene assigned.
- H2O + glyc2p => Phosphate + glyc in the periplasm. ijo1366_ECOLI_1252_G2PPpp, no gene assigned.
- 2 pg140 <=> glyc + clpn140 in the periplasm. ijo1366_ECOLI_1169_CLPNS140pp, no gene assigned.
- 2 pg141 <=> glyc + clpn141 in the periplasm. ijo1366_ECOLI_1170_CLPNS141pp, no gene assigned.
- 2 pg180 <=> glyc + clpn180 in the periplasm. ijo1366_ECOLI_1173_CLPNS180pp, no gene assigned.
- 2 pg120 <=> glyc + clpn120 in the periplasm. ijo1366_ECOLI_1168_CLPNS120pp, no gene assigned.
- 2 pg181 <=> glyc + clpn181 in the periplasm. ijo1366_ECOLI_1174_CLPNS181pp, no gene assigned.
- 2 pg161 <=> glyc + clpn161 in the periplasm. ijo1366_ECOLI_1172_CLPNS161pp, no gene assigned.
- 2 pg160 <=> glyc + clpn160 in the periplasm. ijo1366_ECOLI_1171_CLPNS160pp, no gene assigned.
- H2O + clpn160 => H+ + pa160 + pg160 in the periplasm. ijo1366_ECOLI_1222_CLPNH160pp, no gene assigned.
- H2O + pa160 => 12dgr160 + Phosphate in the periplasm. ijo1366_ECOLI_1285_PAPA160pp, no gene assigned.
- H2O + pa160 => 1hdecg3p + H+ + hdca in the periplasm. ijo1366_ECOLI_1286_PLIPA2A160pp, no gene assigned.
- 1hdecg3p + H2O => H+ + glyc3p + hdca in the periplasm. ijo1366_ECOLI_1196_LPLIPAL1A160pp, no gene assigned.
- H2O + pa160 => 2hdecg3p + hdca in the periplasm. ijo1366_ECOLI_1287_PLIPA1A160pp, no gene assigned.
- H2O + pg160 => 1agpg160 + H+ + hdca in the periplasm. ijo1366_ECOLI_1317_PLIPA2G160pp, no gene assigned.
- 1agpg160 + H2O => H+ + hdca + g3pg in the periplasm. ijo1366_ECOLI_1190_LPLIPAL1G160pp, no gene assigned.
- H2O + g3pg => H+ + glyc3p + glyc in the periplasm. ijo1366_ECOLI_1245_GPDDA4pp, no gene assigned.
- H2O + pg160 => 2agpg160 + H+ + hdca in the periplasm. ijo1366_ECOLI_1318_PLIPA1G160pp, no gene assigned.
- 0.000223 2-Demethylmenaquinol 8 [cytosol] + 2.5e-05 [2Fe-2S] iron-sulfur cluster [cytosol] + 0.000248 [4Fe-4S] iron-sulfur cluster [cytosol] + 48.7529 H2O [cytosol] + 54.12 ATP [cytosol] + 0.001787 NAD [cytosol] + 4.5e-05 NADH [cytosol] + 0.000335 NADPH [cytosol] + 0.000112 NADP [cytosol] + 0.000168 CoA [cytosol] + 0.000223 FAD [cytosol] + 0.000223 Pyridoxal phosphate [cytosol] + 0.000223 S-Adenosyl-L-methionine [cytosol] + 0.006388 Fe2+ [cytosol] + 0.000279 Acetyl-CoA [cytosol] + 0.255712 L-Glutamate [cytosol] + 0.000223 Heme [cytosol] + 0.000658 Manganese [cytosol] + 0.595297 Glycine [cytosol] + 0.000324 Zn2+ [cytosol] + 0.499149 L-Alanine [cytosol] + 0.209121 GTP [cytosol] + 0.333448 L-Lysine [cytosol] + 0.234232 L-Aspartate [cytosol] + 0.000223 GSH [cytosol] + 0.004126 Sulfate [cytosol] + 0.28742 L-Arginine [cytosol] + 0.129799 CTP [cytosol] + 0.255712 L-Glutamine [cytosol] + 0.209684 L-Serine [cytosol] + 0.000223 TPP [cytosol] + 0.149336 L-Methionine [cytosol] + 0.140101 UTP [cytosol] + 0.004952 Ca2+ [cytosol] + 0.055234 L-Tryptophan [cytosol] + 0.180021 L-Phenylalanine [cytosol] + 0.133993 L-Tyrosine [cytosol] + 3.1e-05 Malonyl-CoA [cytosol] + 9.8e-05 Succinyl-CoA [cytosol] + 0.088988 L-Cysteine [cytosol] + 0.000223 Tetrahydrofolate [cytosol] + 2e-06 btn [cytosol] + 0.437778 L-Leucine [cytosol] + 0.024805 dATP [cytosol] + 0.03327 Putrescine [cytosol] + 0.092056 L-Histidine [cytosol] + 0.000223 5-10-Methylenetetrahydrofolate [cytosol] + 0.214798 L-Proline [cytosol] + 0.234232 L-Asparagine [cytosol] + 2.4e-05 Co2+ [cytosol] + 0.154187 glycogen [cytosol] + 0.411184 L-Valine [cytosol] + 0.246506 L-Threonine [cytosol] + 0.000223 adocbl [cytosol] + 0.000223 10-Formyltetrahydrofolate [cytosol] + 0.18569 K+ [cytosol] + 0.000223 chor [cytosol] + 0.000223 Riboflavin [cytosol] + 0.025612 dGTP [cytosol] + 0.000307 ni2 [cytosol] + 0.008253 Mg [cytosol] + 0.006744 Spermidine [cytosol] + 0.000223 QH2 [cytosol] + 0.282306 L-Isoleucine [cytosol] + 0.000223 5mthf [cytosol] + 0.025612 dCTP [cytosol] + 0.024805 TTP [cytosol] + 0.004952 cl [cytosol] + 0.000223 Siroheme [cytosol] + 0.012379 NH3 [cytosol] + 5.5e-05 udcpdp [cytosol] + 0.000223 Menaquinol [cytosol] + 7e-06 Molybdate [cytosol] + 0.000116 Bis-molybdopterin guanine dinucleotide [cytosol] + 0.002944 clpn160 [periplasm] + 0.00229 clpn161 [periplasm] + 0.00118 clpn181 [periplasm] + 0.008151 colipa [extracellular space] + 0.000674 cu2 [cytosol] + 0.000223 Enterochelin [cytosol] + 0.007428 fe3 [cytosol] + 0.000223 Heme O C49H56FeN4O5 [cytosol] + 3e-06 Lipoate (protein bound) [cytosol] + 7e-06 Molybdopterin cytosine dinucleotide [cytosol] + 7e-06 Molybdopterin guanine dinucleotide [cytosol] + 0.001345 murein3p3p [periplasm] + 0.000605 murein3px4p [periplasm] + 0.005381 murein4p4p [periplasm] + 0.005448 murein4px4p [periplasm] + 0.000673 murein4px4px4p [periplasm] + 0.012366 Phosphatidylethanolamine (dihexadecanoyl, n-C16:0) [cytosol] + 0.031798 pe160 [periplasm] + 0.009618 Phosphatidylethanolamine (dihexadec-9enoyl, n-C16:1) [cytosol] + 0.024732 pe161 [periplasm] + 0.004957 Phosphatidylethanolamine (dioctadec-11-enoyl, n-C18:1) [cytosol] + 0.012747 pe181 [periplasm] + 0.005707 Phosphatidylglycerol (dihexadecanoyl, n-C16:0) [cytosol] + 0.004892 pg160 [periplasm] + 0.004439 Phosphatidylglycerol (dihexadec-9-enoyl, n-C16:1) [cytosol] + 0.003805 pg161 [periplasm] + 0.002288 Phosphatidylglycerol (dioctadec-11-enoyl, n-C18:1) [cytosol] + 0.001961 pg181 [periplasm] => 53.95 ADP [cytosol] + 53.9459 Phosphate [cytosol] + 0.749831 PPi [cytosol] + 53.95 H+ [cytosol]. E. coli biomass objective function (iJO1366) - WT - with 53.95 GAM estimate, no gene assigned.
- H2O + clpn161 => H+ + pa161 + pg161 in the periplasm. ijo1366_ECOLI_1223_CLPNH161pp, no gene assigned.
- H2O + pa161 => 12dgr161 + Phosphate in the periplasm. ijo1366_ECOLI_1288_PAPA161pp, no gene assigned.
- H2O + pa161 => 2hdec9eg3p + hdcea in the periplasm. ijo1366_ECOLI_1290_PLIPA1A161pp, no gene assigned.
- H2O + pa161 => 1hdec9eg3p + H+ + hdcea in the periplasm. ijo1366_ECOLI_1289_PLIPA2A161pp, no gene assigned.
- 1hdec9eg3p + H2O => H+ + glyc3p + hdcea in the periplasm. ijo1366_ECOLI_1195_LPLIPAL1A161pp, no gene assigned.
- H2O + pg161 => 2agpg161 + H+ + hdcea in the periplasm. ijo1366_ECOLI_1320_PLIPA1G161pp, no gene assigned.
- H2O + pg161 => 1agpg161 + H+ + hdcea in the periplasm. ijo1366_ECOLI_1319_PLIPA2G161pp, no gene assigned.
- 1agpg161 + H2O => H+ + g3pg + hdcea in the periplasm. ijo1366_ECOLI_1191_LPLIPAL1G161pp, no gene assigned.
- H2O + clpn181 => H+ + pa181 + pg181 in the periplasm. ijo1366_ECOLI_1225_CLPNH181pp, no gene assigned.
- H2O + pa181 => 12dgr181 + Phosphate in the periplasm. ijo1366_ECOLI_1294_PAPA181pp, no gene assigned.
- H2O + pa181 => 1odec11eg3p + H+ + ocdcea in the periplasm. ijo1366_ECOLI_1295_PLIPA2A181pp, no gene assigned.
- 1odec11eg3p + H2O => H+ + glyc3p + ocdcea in the periplasm. ijo1366_ECOLI_1197_LPLIPAL1A181pp, no gene assigned.
- H2O + pa181 => 2odec11eg3p + ocdcea in the periplasm. ijo1366_ECOLI_1296_PLIPA1A181pp, no gene assigned.
- H2O + pg181 => 2agpg181 + H+ + ocdcea in the periplasm. ijo1366_ECOLI_1324_PLIPA1G181pp, no gene assigned.
- H2O + pg181 => 1agpg181 + H+ + ocdcea in the periplasm. ijo1366_ECOLI_1323_PLIPA2G181pp, no gene assigned.
- 1agpg181 + H2O => H+ + g3pg + ocdcea in the periplasm. ijo1366_ECOLI_1193_LPLIPAL1G181pp, no gene assigned.
- H2O + clpn120 => H+ + pa120 + pg120 in the periplasm. ijo1366_ECOLI_1219_CLPNH120pp, no gene assigned.
- H2O + pa120 => 1ddecg3p + H+ + ddca in the periplasm. ijo1366_ECOLI_1277_PLIPA2A120pp, no gene assigned.
- 1ddecg3p + H2O => H+ + glyc3p + ddca in the periplasm. ijo1366_ECOLI_1194_LPLIPAL1A120pp, no gene assigned.
- H2O + pa120 => 2ddecg3p + ddca in the periplasm. ijo1366_ECOLI_1278_PLIPA1A120pp, no gene assigned.
- H2O + pa120 => 12dgr120 + Phosphate in the periplasm. ijo1366_ECOLI_1276_PAPA120pp, no gene assigned.
- H2O + pg120 => 1agpg120 + H+ + ddca in the periplasm. ijo1366_ECOLI_1311_PLIPA2G120pp, no gene assigned.
- 1agpg120 + H2O => H+ + ddca + g3pg in the periplasm. ijo1366_ECOLI_1187_LPLIPAL1G120pp, no gene assigned.
- H2O + pg120 => 2agpg120 + H+ + ddca in the periplasm. ijo1366_ECOLI_1312_PLIPA1G120pp, no gene assigned.
- H2O + clpn180 => H+ + pa180 + pg180 in the periplasm. ijo1366_ECOLI_1224_CLPNH180pp, no gene assigned.
- H2O + pa180 => 1odecg3p + H+ + ocdca in the periplasm. ijo1366_ECOLI_1292_PLIPA2A180pp, no gene assigned.
- 1odecg3p + H2O => H+ + glyc3p + ocdca in the periplasm. ijo1366_ECOLI_1198_LPLIPAL1A180pp, no gene assigned.
- H2O + pa180 => 2odecg3p + ocdca in the periplasm. ijo1366_ECOLI_1293_PLIPA1A180pp, no gene assigned.
- H2O + pa180 => 12dgr180 + Phosphate in the periplasm. ijo1366_ECOLI_1291_PAPA180pp, no gene assigned.
- H2O + pg180 => 2agpg180 + H+ + ocdca in the periplasm. ijo1366_ECOLI_1322_PLIPA1G180pp, no gene assigned.
- H2O + pg180 => 1agpg180 + H+ + ocdca in the periplasm. ijo1366_ECOLI_1321_PLIPA2G180pp, no gene assigned.
- 1agpg180 + H2O => H+ + ocdca + g3pg in the periplasm. ijo1366_ECOLI_1192_LPLIPAL1G180pp, no gene assigned.
- H2O + clpn141 => H+ + pa141 + pg141 in the periplasm. ijo1366_ECOLI_1221_CLPNH141pp, no gene assigned.
- H2O + pa141 => 12dgr141 + Phosphate in the periplasm. ijo1366_ECOLI_1282_PAPA141pp, no gene assigned.
- H2O + pa141 => 1tdec7eg3p + H+ + ttdcea in the periplasm. ijo1366_ECOLI_1283_PLIPA2A141pp, no gene assigned.
- 1tdec7eg3p + H2O => H+ + glyc3p + ttdcea in the periplasm. ijo1366_ECOLI_1199_LPLIPAL1A141pp, no gene assigned.
- H2O + pa141 => 2tdec7eg3p + ttdcea in the periplasm. ijo1366_ECOLI_1284_PLIPA1A141pp, no gene assigned.
- H2O + pg141 => 2agpg141 + H+ + ttdcea in the periplasm. ijo1366_ECOLI_1316_PLIPA1G141pp, no gene assigned.
- H2O + pg141 => 1agpg141 + H+ + ttdcea in the periplasm. ijo1366_ECOLI_1315_PLIPA2G141pp, no gene assigned.
- 1agpg141 + H2O => H+ + g3pg + ttdcea in the periplasm. ijo1366_ECOLI_1189_LPLIPAL1G141pp, no gene assigned.
- H2O + clpn140 => H+ + pa140 + pg140 in the periplasm. ijo1366_ECOLI_1220_CLPNH140pp, no gene assigned.
- H2O + pa140 => 12dgr140 + Phosphate in the periplasm. ijo1366_ECOLI_1279_PAPA140pp, no gene assigned.
- H2O + pa140 => 2tdecg3p + ttdca in the periplasm. ijo1366_ECOLI_1281_PLIPA1A140pp, no gene assigned.
- H2O + pa140 => 1tdecg3p + H+ + ttdca in the periplasm. ijo1366_ECOLI_1280_PLIPA2A140pp, no gene assigned.
- 1tdecg3p + H2O => H+ + glyc3p + ttdca in the periplasm. ijo1366_ECOLI_1200_LPLIPAL1A140pp, no gene assigned.
- H2O + pg140 => 1agpg140 + H+ + ttdca in the periplasm. ijo1366_ECOLI_1313_PLIPA2G140pp, no gene assigned.
- 1agpg140 + H2O => H+ + g3pg + ttdca in the periplasm. ijo1366_ECOLI_1188_LPLIPAL1G140pp, no gene assigned.
- H2O + pg140 => 2agpg140 + H+ + ttdca in the periplasm. ijo1366_ECOLI_1314_PLIPA1G140pp, no gene assigned.
- H2O + O2 + tym => h2o2 + nh4 + 4hoxpacd in the periplasm. ijo1366_ECOLI_1275_TYROXDApp, no gene assigned.
- H2O + pe180 => 1agpe180 + H+ + ocdca in the periplasm. ijo1366_ECOLI_1307_PLIPA2E180pp, no gene assigned.
- 1agpe180 + H2O => H+ + Glycerophosphoethanolamine + ocdca in the periplasm. ijo1366_ECOLI_1185_LPLIPAL1E180pp, no gene assigned.
- H2O + Glycerophosphoethanolamine => H+ + glyc3p + etha in the periplasm. ijo1366_ECOLI_1244_GPDDA2pp, no gene assigned.
- arg-L + H+ => co2 + agm in the periplasm. ijo1366_ECOLI_1217_ARGDCpp, no gene assigned.
- H2O + pe140 => 1agpe140 + H+ + ttdca in the periplasm. ijo1366_ECOLI_1299_PLIPA2E140pp, no gene assigned.
- 1agpe140 + H2O => H+ + Glycerophosphoethanolamine + ttdca in the periplasm. ijo1366_ECOLI_1181_LPLIPAL1E140pp, no gene assigned.
- H2O + r5p => Phosphate + rib-D in the periplasm. ijo1366_ECOLI_1334_R5PPpp, no gene assigned.
- H2O + gtp => Phosphate + gdp + H+ in the periplasm. ijo1366_ECOLI_1255_NTP3pp, no gene assigned.
- h + hdca + lipa => h2o + halipa in the extracellular space. ijo1366_ECOLI_2083_LIPAHTex, no gene assigned.
- murein5p5p => ala-D + murein5px4p in the periplasm. ijo1366_ECOLI_1353_MCTP1App, no gene assigned.
- H2O [cytosol] + ATP [cytosol] + NAD [cytosol] + NADP [cytosol] + CoA [cytosol] + FAD [cytosol] + Pyridoxal phosphate [cytosol] + S-Adenosyl-L-methionine [cytosol] + Fe2+ [cytosol] + L-Glutamate [cytosol] + Heme [cytosol] + Manganese [cytosol] + Glycine [cytosol] + Zn2+ [cytosol] + L-Alanine [cytosol] + GTP [cytosol] + L-Lysine [cytosol] + L-Aspartate [cytosol] + Sulfate [cytosol] + L-Arginine [cytosol] + CTP [cytosol] + L-Glutamine [cytosol] + L-Serine [cytosol] + TPP [cytosol] + L-Methionine [cytosol] + UTP [cytosol] + Ca2+ [cytosol] + L-Tryptophan [cytosol] + L-Phenylalanine [cytosol] + L-Tyrosine [cytosol] + L-Cysteine [cytosol] + Tetrahydrofolate [cytosol] + C00115 [cytosol] + L-Leucine [cytosol] + dATP [cytosol] + L-Histidine [cytosol] + 5-10-Methylenetetrahydrofolate [cytosol] + L-Proline [cytosol] + L-Asparagine [cytosol] + Co2+ [cytosol] + L-Valine [cytosol] + L-Threonine [cytosol] + 10-Formyltetrahydrofolate [cytosol] + K+ [cytosol] + Riboflavin [cytosol] + dGTP [cytosol] + Mg [cytosol] + L-Isoleucine [cytosol] + dCTP [cytosol] + TTP [cytosol] + Siroheme [cytosol] + NH3 [cytosol] + C03543 [cytosol] + 2-Octaprenyl-6-hydroxyphenol [cytosol] + kdo2-lipid iva [extracellular space] + Molybdate [cytosol] + cu2 [cytosol] + fe3 [cytosol] + murein5px4p [periplasm] + Phosphatidylethanolamine (dihexadecanoyl, n-C16:0) [cytosol] + pe160 [periplasm] + Phosphatidylethanolamine (dihexadec-9enoyl, n-C16:1) [cytosol] + pe161 [periplasm] => ADP [cytosol] + Phosphate [cytosol] + PPi [cytosol] + H+ [cytosol]. ECOLI_1_Biomass, no gene assigned.
- H2O + murein5px4p => alaala + murein3px4p in the periplasm. ijo1366_ECOLI_1271_MLDCP1App, no gene assigned.
- H2O + murein3px4p => murein4p3p in the periplasm. ijo1366_ECOLI_1259_MDDEP2pp, no gene assigned.
- murein4p3p => anhgm3p + anhgm4p in the periplasm. ijo1366_ECOLI_1350_MLTGY2pp, no gene assigned.
- H2O + anhgm3p => LalaDgluMdap + anhgm in the periplasm. ijo1366_ECOLI_1214_AGM3PApp, no gene assigned.
- H2O + anhgm4p => LalaDgluMdapDala + anhgm in the periplasm. ijo1366_ECOLI_1216_AGM4PApp, no gene assigned.
- H2O + LalaDgluMdapDala => ala-D + LalaDgluMdap in the periplasm. ijo1366_ECOLI_1346_4PCPpp, no gene assigned.
- H2O + anhgm4p => ala-D + anhgm3p in the periplasm. ijo1366_ECOLI_1215_AGM4PCPpp, no gene assigned.
- H2O + murein4p3p => ala-D + murein3p3p in the periplasm. ijo1366_ECOLI_1260_MLDCP2Bpp, no gene assigned.
- murein3p3p => 2 anhgm3p in the periplasm. ijo1366_ECOLI_1349_MLTGY3pp, no gene assigned.
- H2O + murein5px4p => murein5p4p in the periplasm. ijo1366_ECOLI_1272_MDDEP3pp, no gene assigned.
- H2O + murein5p4p => ala-D + murein4p4p in the periplasm. ijo1366_ECOLI_1265_MDDCP4pp, no gene assigned.
- murein4p4p => 2 anhgm4p in the periplasm. ijo1366_ECOLI_1351_MLTGY1pp, no gene assigned.
- H2O + murein4p4p => ala-D + murein4p3p in the periplasm. ijo1366_ECOLI_1261_MLDCP1Bpp, no gene assigned.
- H2O + murein5px4p => ala-D + murein4px4p in the periplasm. ijo1366_ECOLI_1270_MDDCP1pp, no gene assigned.
- H2O + murein4px4p => murein4p4p in the periplasm. ijo1366_ECOLI_1262_MDDEP1pp, no gene assigned.
- 2.6e-05 [2Fe-2S] iron-sulfur cluster [cytosol] + 0.00026 [4Fe-4S] iron-sulfur cluster [cytosol] + 48.6015 H2O [cytosol] + 54.1248 ATP [cytosol] + 0.001831 NAD [cytosol] + 0.000447 NADP [cytosol] + 0.000576 CoA [cytosol] + 0.000223 FAD [cytosol] + 0.000223 Pyridoxal phosphate [cytosol] + 0.000223 S-Adenosyl-L-methionine [cytosol] + 0.006715 Fe2+ [cytosol] + 0.26316 L-Glutamate [cytosol] + 0.000223 Heme [cytosol] + 0.000691 Manganese [cytosol] + 0.612638 Glycine [cytosol] + 0.000341 Zn2+ [cytosol] + 0.513689 L-Alanine [cytosol] + 0.215096 GTP [cytosol] + 0.343161 L-Lysine [cytosol] + 0.241055 L-Aspartate [cytosol] + 0.004338 Sulfate [cytosol] + 0.295792 L-Arginine [cytosol] + 0.133508 CTP [cytosol] + 0.26316 L-Glutamine [cytosol] + 0.215792 L-Serine [cytosol] + 0.000223 TPP [cytosol] + 0.153686 L-Methionine [cytosol] + 0.144104 UTP [cytosol] + 0.005205 Ca2+ [cytosol] + 0.056843 L-Tryptophan [cytosol] + 0.185265 L-Phenylalanine [cytosol] + 0.137896 L-Tyrosine [cytosol] + 0.09158 L-Cysteine [cytosol] + 0.000223 Tetrahydrofolate [cytosol] + 2e-06 btn [cytosol] + 0.450531 L-Leucine [cytosol] + 0.026166 dATP [cytosol] + 0.094738 L-Histidine [cytosol] + 0.000223 5-10-Methylenetetrahydrofolate [cytosol] + 0.221055 L-Proline [cytosol] + 0.241055 L-Asparagine [cytosol] + 2.5e-05 Co2+ [cytosol] + 0.423162 L-Valine [cytosol] + 0.253687 L-Threonine [cytosol] + 0.000223 10-Formyltetrahydrofolate [cytosol] + 0.195193 K+ [cytosol] + 0.000223 Riboflavin [cytosol] + 0.027017 dGTP [cytosol] + 0.000323 ni2 [cytosol] + 0.008675 Mg [cytosol] + 0.290529 L-Isoleucine [cytosol] + 0.027017 dCTP [cytosol] + 0.026166 TTP [cytosol] + 0.005205 cl [cytosol] + 0.000223 Siroheme [cytosol] + 0.013013 NH3 [cytosol] + 5.5e-05 udcpdp [cytosol] + 0.000223 2-Octaprenyl-6-hydroxyphenol [cytosol] + 0.019456 kdo2-lipid iva [extracellular space] + 7e-06 Molybdate [cytosol] + 0.000122 Bis-molybdopterin guanine dinucleotide [cytosol] + 0.000709 cu2 [cytosol] + 0.007808 fe3 [cytosol] + 0.013894 murein5px4p [periplasm] + 0.017868 Phosphatidylethanolamine (dihexadecanoyl, n-C16:0) [cytosol] + 0.045946 pe160 [periplasm] + 0.054154 Phosphatidylethanolamine (dihexadec-9enoyl, n-C16:1) [cytosol] + 0.02106 pe161 [periplasm] => 53.95 ADP [cytosol] + 53.9457 Phosphate [cytosol] + 0.773903 PPi [cytosol] + 53.95 H+ [cytosol]. E. coli biomass objective function (iJO1366) - core - with 53.95 GAM estimate, no gene assigned.
- H2O + dump => Phosphate + duri in the periplasm. ijo1366_ECOLI_1239_NTD1pp, no gene assigned.
- 14glucan => malthx in the periplasm. ijo1366_ECOLI_1179_AAMYLpp, no gene assigned.
- H2O + pe120 => 2agpe120 + H+ + ddca in the periplasm. ijo1366_ECOLI_1298_PLIPA1E120pp, no gene assigned.
- fe3 + fe3hox-un => fe3hox in the extracellular space. ECOLI_2080_FE3HOXexs, no gene assigned.
- H2O + 23cgmp => H+ + 3gmp in the periplasm. ijo1366_ECOLI_1203_23PDE9pp, no gene assigned.
- H2O + 3gmp => Phosphate + gsn in the periplasm. ijo1366_ECOLI_1207_3NTD9pp, no gene assigned.
- H2O + tyrp => Phosphate + tyr-L in the periplasm. ijo1366_ECOLI_1337_TYRPpp, no gene assigned.
- H2O + g3pi => H+ + glyc3p + inost in the periplasm. ijo1366_ECOLI_1246_GPDDA5pp, no gene assigned.
- H2O + asn-L => asp-L + nh4 in the periplasm. ijo1366_ECOLI_1218_ASNNpp, no gene assigned.
- H2O + O2 + dopa => h2o2 + nh4 + 34dhpac in the periplasm. ijo1366_ECOLI_1235_42A12BOOXpp, no gene assigned.
- H2O + gmp => Phosphate + gsn in the periplasm. ijo1366_ECOLI_1253_NTD9pp, no gene assigned.
- H2O + 23ccmp => H+ + 3cmp in the periplasm. ijo1366_ECOLI_1202_23PDE4pp, no gene assigned.
- H2O + 3cmp => Phosphate + cytd in the periplasm. ijo1366_ECOLI_1206_3NTD4pp, no gene assigned.
- H2O + amp => Phosphate + adn in the periplasm. ijo1366_ECOLI_1213_NTD7pp, no gene assigned.
- cpgn-un + fe3 => cpgn in the extracellular space. ijo1366_ECOLI_2078_CPGNexs, no gene assigned.
- H2O + pe160 => 1agpe160 + H+ + hdca in the periplasm. ijo1366_ECOLI_1303_PLIPA2E160pp, no gene assigned.
- 1agpe160 + H2O => H+ + hdca + Glycerophosphoethanolamine in the periplasm. ijo1366_ECOLI_1183_LPLIPAL1E160pp, no gene assigned.
- H2O + udpacgal => 2 H+ + ump + acgal1p in the periplasm. ijo1366_ECOLI_1340_UACGALPpp, no gene assigned.
- H2O + ump => Phosphate + uri in the periplasm. ijo1366_ECOLI_1344_NTD2pp, no gene assigned.
- H2O + acgal1p => Phosphate + acgal in the periplasm. ijo1366_ECOLI_1209_ACGAL1PPpp, no gene assigned.
- H2O + murein5p5p => alaala + murein5p3p in the periplasm. ijo1366_ECOLI_1267_MLDCP2App, no gene assigned.
- H2O + murein5p3p => ala-D + murein4p3p in the periplasm. ijo1366_ECOLI_1264_MDDCP5pp, no gene assigned.
- lipa + pe181 => 12dgr181 + enlipa in the periplasm. ijo1366_ECOLI_1348_PETNT181pp, no gene assigned.
- H2O + 23cump => H+ + 3ump in the periplasm. ijo1366_ECOLI_1204_23PDE2pp, no gene assigned.
- H2O + 3ump => Phosphate + uri in the periplasm. ijo1366_ECOLI_1208_3NTD2pp, no gene assigned.
- H2O + gthrd => glu-L + cgly in the periplasm. ijo1366_ECOLI_1254_GTHRDHpp, no gene assigned.
- O2 + 4 H+ + 4 cu => 2 H2O + 4 cu2 in the periplasm. ijo1366_ECOLI_1176_CU1Opp, no gene assigned.
- H2O + murein5p5p => ala-D + murein5p4p in the periplasm. ijo1366_ECOLI_1266_MDDCP3pp, no gene assigned.
- H2O + thrp => Phosphate + thr-L in the periplasm. ijo1366_ECOLI_1335_PTHRpp, no gene assigned.
- H2O + dimp => Phosphate + din in the periplasm. ijo1366_ECOLI_1234_NTD12pp, no gene assigned.
- H2O + g3ps => ser-L + H+ + glyc3p in the periplasm. ijo1366_ECOLI_1247_GPDDA3pp, no gene assigned.
- enter + fe3 => feenter in the extracellular space. ijo1366_ECOLI_2079_FEENTERexs, no gene assigned.
- murein5p5p5p => 2 ala-D + murein5px4px4p in the periplasm. ijo1366_ECOLI_1355_MCTP2App, no gene assigned.
- H2O + murein5px4px4p => ala-D + murein4px4px4p in the periplasm. ijo1366_ECOLI_1273_MDDCP2pp, no gene assigned.
- H2O + murein4px4px4p => murein4px4p4p in the periplasm. ijo1366_ECOLI_1263_MDDEP4pp, no gene assigned.
- murein4px4p4p => anhgm4p + murein4px4p in the periplasm. ijo1366_ECOLI_1352_MLTGY4pp, no gene assigned.
- H2O + pe161 => 2agpe161 + H+ + hdcea in the periplasm. ijo1366_ECOLI_1306_PLIPA1E161pp, no gene assigned.
- H2O + cmp => Phosphate + cytd in the periplasm. ijo1366_ECOLI_1226_NTD4pp, no gene assigned.
- H2O + pe181 => 2agpe181 + H+ + ocdcea in the periplasm. ijo1366_ECOLI_1310_PLIPA1E181pp, no gene assigned.
- H2O + pe161 => 1agpe161 + H+ + hdcea in the periplasm. ijo1366_ECOLI_1305_PLIPA2E161pp, no gene assigned.
- 1agpe161 + H2O => H+ + Glycerophosphoethanolamine + hdcea in the periplasm. ijo1366_ECOLI_1184_LPLIPAL1E161pp, no gene assigned.
- 6 H2O + minohp => 6 Phosphate + inost in the periplasm. ijo1366_ECOLI_1178_PHYTSpp, no gene assigned.
- H2O + LACT => glc-D + gal in the periplasm. ijo1366_ECOLI_1257_LACZpp, no gene assigned.
- colipa + uLa4n => udcpp + acolipa in the periplasm. ijo1366_ECOLI_1229_LA4NTpp, no gene assigned.
- H2O + g3pc => H+ + glyc3p + chol in the periplasm. ijo1366_ECOLI_1243_GPDDA1pp, no gene assigned.
- H2O + udpgal => 2 H+ + ump + gal1p in the periplasm. ijo1366_ECOLI_1342_UDPGALPpp, no gene assigned.
- H2O + gal1p => Phosphate + gal in the periplasm. ijo1366_ECOLI_1249_GAL1PPpp, no gene assigned.
- H2O + pgp180 => Phosphate + pg180 in the periplasm. ijo1366_ECOLI_1330_PGPP180pp, no gene assigned.
- H2O + pe120 => 1agpe120 + H+ + ddca in the periplasm. ijo1366_ECOLI_1297_PLIPA2E120pp, no gene assigned.
- 1agpe120 + H2O => H+ + Glycerophosphoethanolamine + ddca in the periplasm. ijo1366_ECOLI_1180_LPLIPAL1E120pp, no gene assigned.
- gal-bD => gal in the periplasm. ijo1366_ECOLI_1248_GALM2pp, no gene assigned.
- H2O + pe140 => 2agpe140 + H+ + ttdca in the periplasm. ijo1366_ECOLI_1300_PLIPA1E140pp, no gene assigned.
- H2O + udpg => 2 H+ + g1p + ump in the periplasm. ijo1366_ECOLI_1341_UDPGPpp, no gene assigned.
- H2O + g1p => Phosphate + glc-D in the periplasm. ijo1366_ECOLI_1242_G1PPpp, no gene assigned.
- H2O + udpglcur => 2 H+ + ump + glcur1p in the periplasm. ijo1366_ECOLI_1343_UGLCURPpp, no gene assigned.
- H2O + glcur1p => Phosphate + glcur in the periplasm. ijo1366_ECOLI_1250_GUR1PPpp, no gene assigned.
- H2O + pe141 => 1agpe141 + H+ + ttdcea in the periplasm. ijo1366_ECOLI_1301_PLIPA2E141pp, no gene assigned.
- 1agpe141 + H2O => H+ + Glycerophosphoethanolamine + ttdcea in the periplasm. ijo1366_ECOLI_1182_LPLIPAL1E141pp, no gene assigned.
- h + hdca + colipa => h2o + hacolipa in the extracellular space. ijo1366_ECOLI_2077_LIPAHT2ex, no gene assigned.
- H2O + dAMP => Phosphate + dad-2 in the periplasm. ijo1366_ECOLI_1231_NTD6pp, no gene assigned.
- murein5p5p => alaala + murein5px3p in the periplasm. ijo1366_ECOLI_1354_MCTP1Bpp, no gene assigned.
- H2O + murein5px3p => alaala + murein3px3p in the periplasm. ijo1366_ECOLI_1268_MLDCP3App, no gene assigned.
- H2O + murein3px3p => murein3p3p in the periplasm. ijo1366_ECOLI_1258_MLDEP1pp, no gene assigned.
- H2O + murein5px3p => murein5p3p in the periplasm. ijo1366_ECOLI_1269_MLDEP2pp, no gene assigned.
- fe3 + fecrm-un => fecrm in the extracellular space. ECOLI_2081_FECRMexs, no gene assigned.
- H2O + pgp181 => Phosphate + pg181 in the periplasm. ijo1366_ECOLI_1331_PGPP181pp, no gene assigned.
- H2O + dtmp => Phosphate + thymd in the periplasm. ijo1366_ECOLI_1238_NTD5pp, no gene assigned.
- 2 unagamuf => H+ + C03543 + eca2und in the periplasm. ECOLI_1175_ECAP1pp, no gene assigned.
- H2O + C03543 => Phosphate + H+ + udcpp in the periplasm. ECOLI_1339_UDCPDPpp, no gene assigned.
- eca2und + unagamuf => H+ + C03543 + eca3und in the periplasm. ECOLI_1240_ECAP2pp, no gene assigned.
- eca3und + unagamuf => H+ + C03543 + eca4und in the periplasm. ECOLI_1241_ECAP3pp, no gene assigned.
- colipa + eca4und => H+ + C03543 + eca4colipa in the periplasm. ECOLI_1227_ECA4OALpp, no gene assigned.
- colipa + eca4und => H+ + eca4colipa + Undecaprenyl diphosphate; C04574 in the periplasm. Enterobacterial common antigen (x4) O-antigen ligase (periplasm), no gene assigned.
- colipa + Undecaprenyl diphosphate; C04574 => udcpp + Core oligosaccharide lipid A diphosphate in the periplasm. Lipid A core kinase (periplasm), no gene assigned.
- H2O + Undecaprenyl diphosphate; C04574 => Phosphate + H+ + udcpp in the periplasm. Undecaprenyl-diphosphatase (periplasm), no gene assigned.
- eca3und + unagamuf => H+ + eca4und + Undecaprenyl diphosphate; C04574 in the periplasm. Enterobacterial common antigen polymerase (periplasm), no gene assigned.
- eca2und + unagamuf => H+ + eca3und + Undecaprenyl diphosphate; C04574 in the periplasm. Enterobacterial common antigen polymerase (periplasm), no gene assigned.
- H2O + pgp120 => Phosphate + pg120 in the periplasm. ijo1366_ECOLI_1325_PGPP120pp, no gene assigned.
- H2O + pe181 => 1agpe181 + H+ + ocdcea in the periplasm. ijo1366_ECOLI_1309_PLIPA2E181pp, no gene assigned.
- 1agpe181 + H2O => H+ + Glycerophosphoethanolamine + ocdcea in the periplasm. ijo1366_ECOLI_1186_LPLIPAL1E181pp, no gene assigned.
- H2O + pe141 => 2agpe141 + H+ + ttdcea in the periplasm. ijo1366_ECOLI_1302_PLIPA1E141pp, no gene assigned.
- H2O + uacgam => 2 H+ + ump + acgam1p in the periplasm. ijo1366_ECOLI_1338_UACGAMPpp, no gene assigned.
- H2O + acgam1p => Phosphate + acgam in the periplasm. ijo1366_ECOLI_1210_ACGAM1PPpp, no gene assigned.
- H2O + tre => 2 glc-D in the periplasm. ijo1366_ECOLI_1336_TREHpp, no gene assigned.
- H2O + pgp161 => Phosphate + pg161 in the periplasm. ijo1366_ECOLI_1329_PGPP161pp, no gene assigned.
- H2O + 23camp => H+ + 3amp in the periplasm. ijo1366_ECOLI_1201_23PDE7pp, no gene assigned.
- H2O + 3amp => Phosphate + adn in the periplasm. ijo1366_ECOLI_1205_3NTD7pp, no gene assigned.
- H2O + imp => Phosphate + ins in the periplasm. ijo1366_ECOLI_1256_NTD11pp, no gene assigned.
- H2O + pgp140 => Phosphate + pg140 in the periplasm. ijo1366_ECOLI_1326_PGPP140pp, no gene assigned.
- H2O + pgp160 => Phosphate + pg160 in the periplasm. ijo1366_ECOLI_1328_PGPP160pp, no gene assigned.
- H2O + ppt => Phosphate + h2 in the periplasm. ijo1366_ECOLI_1332_PPTHpp, no gene assigned.
- arbtn + fe3 => arbtn in the extracellular space. ECOLI_2076_ARBTNexs, no gene assigned.
- H2O + pser-L => Phosphate + ser-L in the periplasm. ijo1366_ECOLI_1333_PSP_Lpp, no gene assigned.
- H2O + pe160 => 2agpe160 + H+ + hdca in the periplasm. ijo1366_ECOLI_1304_PLIPA1E160pp, no gene assigned.
- tsul + cyan => H+ + so3 + tcynt in the periplasm. ijo1366_ECOLI_1230_CYANSTpp, no gene assigned.
- H2O + pgp141 => Phosphate + pg141 in the periplasm. ijo1366_ECOLI_1327_PGPP141pp, no gene assigned.
- lipa + pe161 => 12dgr161 + enlipa in the periplasm. ijo1366_ECOLI_1347_PETNT161pp, no gene assigned.
- fe3 + feoxam-un => feoxam in the extracellular space. ECOLI_2082_FEOXAMexs, no gene assigned.
- H2O + xmp => Phosphate + xtsn in the periplasm. ijo1366_ECOLI_1345_NTD10pp, no gene assigned.
- arbtn + fe3 => Aerobactin in the extracellular space. Aerobactin Fe-loading reaction (spontaneous), no gene assigned.
- 2 unagamuf => H+ + eca2und + Undecaprenyl diphosphate; C04574 in the periplasm. Enterobacterial common antigen polymerase (periplasm), no gene assigned.
- fe3 + fe3hox-un => fe3hox in the extracellular space. Fe(III) hydroxamate Fe-loading reaction (spontaneaous), no gene assigned.
- fe3 + fecrm-un => fecrm in the extracellular space. Ferrichrome Fe(III)-loading reaction (spontaneous), no gene assigned.
- fe3 + feoxam-un => feoxam in the extracellular space. Ferroxamine Fe3-loading reaction (spontaneous), no gene assigned.
- NAD + quin <=> NADH + 2 H+ + 3dhq in the cytosol. Quinate dehydrogenase, no gene assigned.
- 3dhq => H2O + 3dhsk in the cytosol. ijo1366_ECOLI_183_DHQTi, no gene assigned.
- H2O + NAD + xan => NADH + H+ + urate in the cytosol. ijo1366_ECOLI_971_XAND, no gene assigned.
- 23dhmp => H2O + 3mop in the cytosol. ijo1366_ECOLI_71_DHAD2, no gene assigned.
- udpg + gal1p <=> udpgal + Glucose-1-phosphate in the cytosol. ijo1366_ECOLI_789_UGLT, no gene assigned.
- Phosphate + Maltohexaose <=> Glucose-1-phosphate + Maltopentaose in the cytosol. ijo1366_ECOLI_1087_MLTP2, no gene assigned.
- H+ + Glucose-1-phosphate + TTP => PPi + dtdpglu in the cytosol. ijo1366_ECOLI_718_G1PTT, no gene assigned.
- dtdpglu => H2O + dtdp4d6dg in the cytosol. ijo1366_ECOLI_715_TDPGDH, no gene assigned.
- L-Glutamate + dtdp4d6dg => 2-Oxoglutarate + dtdp4addg in the cytosol. ijo1366_ECOLI_713_TDPAGTA, no gene assigned.
- O2 + 2-Oxoglutarate + taur => CO2 + Succinate + H+ + Sulfite + aacald in the cytosol. ijo1366_ECOLI_371_TAUDO, no gene assigned.
- micit <=> Pyruvate + Succinate in the cytosol. ijo1366_ECOLI_1095_MCITL2, no gene assigned.
- Pyruvate + aspsa => 2 H2O + H+ + 23dhdp in the cytosol. ijo1366_ECOLI_445_DHDPS, no gene assigned.
- NADPH + H+ + 23dhdp => NADP + thdp in the cytosol. ijo1366_ECOLI_68_DHDPRy, no gene assigned.
- 2-Oxoglutarate + L-Alanine <=> Pyruvate + L-Glutamate in the cytosol. ijo1366_ECOLI_365_ALATA_L, no gene assigned.
- CoA + Pyruvate + 2 flxso <=> CO2 + Acetyl-CoA + H+ + 2 flxr in the cytosol. Pyruvate synthase, no gene assigned.
- Acetyl-CoA + L-Glutamate => CoA + H+ + acglu in the cytosol. ijo1366_ECOLI_298_ACGS, no gene assigned.
- ATP + acglu => ADP + acg5p in the cytosol. ijo1366_ECOLI_316_ACGK, no gene assigned.
- NADP + Phosphate + acg5sa <=> NADPH + H+ + acg5p in the cytosol. ijo1366_ECOLI_312_AGPR, no gene assigned.